Respiratory chain in an organism or community that the file does not name
Subsystem of SRR9220540.asm1 (Gibbons-Lab/2021_microbiome_course_data), a genome-scale metabolic model of an organism or community that the file does not name. It holds 3 reactions and 11 genes.
The model file names no subsystems; reactions are grouped by the subsystem or pathway that their identifiers have in BiGG, VMH, KEGG or MetaCyc, so a group may be only a fragment of its pathway.

1. HYDA1
   Hydrogen [extracellular space] + 2 H+ [cytosol] + Menaquinone 6 [cytosol] => 2 H+ [extracellular space] + Menaquinol 6 [cytosol]
   Genes: k141_1566_153 and k141_1566_155 and k141_1566_156

2. NADPHQR
   H+ + Menaquinone 6 + NADPH => Menaquinol 6 + NADP+  (cytosol)
   Genes: k141_496_56

3. NDH 1
   3 H+ [cytosol] + Menaquinone 6 [cytosol] + NADPH [cytosol] => 2 H+ [extracellular space] + Menaquinol 6 [cytosol] + NADP+ [cytosol]
   Genes: k141_103_2 and k141_1480_8 and k141_809_100 and k141_809_90 and k141_809_91 and k141_809_95 and k141_809_99

Genes: k141_1566_153, k141_1566_155, k141_1566_156, k141_496_56, k141_103_2, k141_1480_8, k141_809_100, k141_809_90, k141_809_91, k141_809_95, k141_809_99